G_Transport, chloroplast in an organism or community that the file does not name
Subsystem of H. lacustris strain nies (asaldivar93/haematococcus_lacustris), a genome-scale metabolic model of an organism or community that the file does not name. It holds 63 reactions and 15 genes.
The model file names no subsystems; reactions are grouped by the subsystem or pathway that their identifiers have in BiGG, VMH, KEGG or MetaCyc, so a group may be only a fragment of its pathway.

- 1-aminocyclopropane-1-carboxylate [cytoplasm] <=> 1-aminocyclopropane-1-carboxylate [chloroplast]. 1-Aminocyclopropane-1-carboxylate transport, chloroplast, no gene assigned.
- (2R)-2,3-dihydroxy-3-methylbutanoate [cytoplasm] <=> (2R)-2,3-dihydroxy-3-methylbutanoate [chloroplast]. 2,3-Dihydroxy-3-methylbutanoate transport, chloroplast, no gene assigned.
- (2R,3R)-2,3-dihydroxy-3-methylpentanoate [cytoplasm] <=> (2R,3R)-2,3-dihydroxy-3-methylpentanoate [chloroplast]. 2,3-Dihydroxy-3-methylpentanoate transport, chloroplast, no gene assigned.
- 2-phosphoglycolate [chloroplast] <=> 2-phosphoglycolate [cytoplasm]. 2-Phosphoglycolate transport via passive diffusion, chloroplast, no gene assigned.
- (2S)-2-isopropylmalate [cytoplasm] <=> (2S)-2-isopropylmalate [chloroplast]. 3-Carboxy-3-hydroxy-4-methylpentanoate transport, chloroplast, no gene assigned.
- 3-methyl-2-oxobutanoate [cytoplasm] <=> 3-methyl-2-oxobutanoate [chloroplast]. 3-Methyl-2-oxobutanoate transport, chloroplast, no gene assigned.
- S-methyl-5'-thioadenosine [cytoplasm] <=> S-methyl-5'-thioadenosine [chloroplast]. 5-Methylthioadenosine transport via diffusion, chloroplast, no gene assigned.
- acetate [cytoplasm] <=> acetate [chloroplast]. acetate transport, chloroplast, no gene assigned.
- 5-amino-1-(5-phospho-beta-D-ribosyl)imidazole [cytoplasm] <=> 5-amino-1-(5-phospho-beta-D-ribosyl)imidazole [chloroplast] + H+ [chloroplast]. AIR transport, chloroplast, no gene assigned.
- beta-alanine [cytoplasm] <=> beta-alanine [chloroplast]. beta-alanine transport, chloroplast, no gene assigned.
- S-adenosyl 3-(methylsulfanyl)propylamine [cytoplasm] <=> S-adenosyl 3-(methylsulfanyl)propylamine [chloroplast]. S-Adenosylmethioninamine transport via diffusion, chloroplast, no gene assigned.
- S-adenosyl-L-homocysteine [cytoplasm] + S-adenosyl-L-methionine [chloroplast] <=> S-adenosyl-L-homocysteine [chloroplast] + S-adenosyl-L-methionine [cytoplasm]. S-Adenosyl-L-methionine reversible transport, chloroplast, encoded by GFH18963.1.
- AMP [cytoplasm] <=> AMP [chloroplast]. AMP transport, chloroplast, no gene assigned.
- L-aspartate 4-semialdehyde [cytoplasm] <=> L-aspartate 4-semialdehyde [chloroplast]. aspartate semialdehyde transport, chloroplast, no gene assigned.
- (9Z)-hexadecenoate [chloroplast] <=> (9Z)-hexadecenoate [cytoplasm]. fatty acid transport (16:1(9Z)), no gene assigned.
- octadecanoate [chloroplast] <=> octadecanoate [cytoplasm]. fatty acid transport (18:0), no gene assigned.
- (9Z)-octadecenoate [chloroplast] <=> (9Z)-octadecenoate [cytoplasm]. fatty acid transport (18:1(11Z)) (EC 6.2.1.3), no gene assigned.
- (9Z)-octadecenoate [chloroplast] <=> (9Z)-octadecenoate [cytoplasm]. fatty acid transport (18:1(9Z)) (EC 6.2.1.3), no gene assigned.
- FADH2 [cytoplasm] <=> FADH2 [chloroplast]. FADH2 transport, chloroplast, no gene assigned.
- FAD [cytoplasm] <=> FAD [chloroplast]. FAD transport by free diffusion, chloroplast, no gene assigned.
- ATP [cytoplasm] + Fe(3+) [cytoplasm] + H2O [cytoplasm] => ADP [cytoplasm] + Fe(3+) [chloroplast] + H+ [cytoplasm] + phosphate [cytoplasm]. ferric iron transport (ABC-type), chloroplast (EC 3.6.3.30), encoded by GFH11746.1.
- (2E,6E)-farnesyl diphosphate [chloroplast] <=> (2E,6E)-farnesyl diphosphate [cytoplasm]. farnesyl pyrophosphate transport, no gene assigned.
- L-glutamine [cytoplasm] + H+ [cytoplasm] <=> L-glutamine [chloroplast] + H+ [chloroplast]. Vacuolar amino acid transporter (gln-L), chloroplast, no gene assigned.
- 4-aminobutanoate [cytoplasm] + L-glutamate [chloroplast] => 4-aminobutanoate [chloroplast] + L-glutamate [cytoplasm]. Glutamate:gamma-aminobutyrate antiporter, chloroplast irreversible, no gene assigned.
- L-glutamate [chloroplast] + H+ [chloroplast] => L-glutamate [cytoplasm] + H+ [cytoplasm]. Amino acid transporter (glu-L), chloroplast, no gene assigned.
- sn-glycerol 3-phosphate [chloroplast] => sn-glycerol 3-phosphate [cytoplasm]. glycerol 3-phosphate transport (chloroplast), no gene assigned.
- glycine [cytoplasm] + H+ [cytoplasm] <=> glycine [chloroplast] + H+ [chloroplast]. Amino acid transporter (gly), chloroplast, no gene assigned.
- glycine [cytoplasm] + Na(+) [cytoplasm] <=> glycine [chloroplast] + Na(+) [chloroplast]. Neutral amino acid transporter (gly), chloroplast, no gene assigned.
- L-aspartate [cytoplasm] + Na(+) [cytoplasm] <=> L-aspartate [chloroplast] + Na(+) [chloroplast]. Aspartate:Na+ symporter, chloroplast, no gene assigned.
- L-glutamate [chloroplast] + Na(+) [chloroplast] => L-glutamate [cytoplasm] + Na(+) [cytoplasm]. Glutamate:Na+ symporter, chloroplast, no gene assigned.
- Na(+) [cytoplasm] + L-serine [cytoplasm] <=> Na(+) [chloroplast] + L-serine [chloroplast]. Neutral amino acid transporter (ser-L), chloroplast, no gene assigned.
- Na(+) [cytoplasm] + L-threonine [cytoplasm] <=> Na(+) [chloroplast] + L-threonine [chloroplast]. Neutral amino acid transporter (thr-L), chloroplast, no gene assigned.
- H+ [cytoplasm] + L-threonine [cytoplasm] <=> H+ [chloroplast] + L-threonine [chloroplast]. Amino acid transporter (thr-L), chloroplast, no gene assigned.
- H+ [cytoplasm] + L-serine [cytoplasm] <=> H+ [chloroplast] + L-serine [chloroplast]. Amino acid transporter (ser-L), chloroplast, no gene assigned.
- (2E)-geranyl diphosphate [chloroplast] <=> (2E)-geranyl diphosphate [cytoplasm]. geranyl pyrophosphate transport, no gene assigned.
- H2O [cytoplasm] <=> H2O [chloroplast]. H2O transport, chloroplast, no gene assigned.
- H2 [cytoplasm] <=> H2 [chloroplast]. hydrogen transport, chloroplast, no gene assigned.
- H+ [cytoplasm] + L-histidine [cytoplasm] <=> H+ [chloroplast] + L-histidine [chloroplast]. Amino acid transporter (his-L), chloroplast, encoded by GFH16519.1 or GFH16520.1 or GFH25756.1 or GFH24255.1 or GFH21174.1 or GFH21175.1 or GFH24254.1 or GFH23972.1 or GFH08147.1 or GFH09906.1 or GFH16521.1 or GFH25755.1 or GFH30569.1.
- H+ [cytoplasm] + L-isoleucine [cytoplasm] <=> H+ [chloroplast] + L-isoleucine [chloroplast]. Vacuolar amino acid transporter (ile-L), chloroplast, no gene assigned.
- H+ [cytoplasm] + L-leucine [cytoplasm] <=> H+ [chloroplast] + L-leucine [chloroplast]. Vacuolar amino acid transporter (leu-L), chloroplast, no gene assigned.
- (9Z,12Z)-octadecadienoate [cytoplasm] <=> (9Z,12Z)-octadecadienoate [chloroplast]. linoleic acid transport, chloroplast, no gene assigned.
- L-glutamate [chloroplast] + (S)-malate [cytoplasm] => L-glutamate [cytoplasm] + (S)-malate [chloroplast]. malate/glutamate antiport, no gene assigned.
- Mg(2+) [cytoplasm] <=> Mg(2+) [chloroplast]. Divalent cation (Mg2+) transport system, chloroplast, no gene assigned.
- NADH [cytoplasm] <=> NADH [chloroplast]. nadh transport, chloroplast, no gene assigned.
- NAD(+) [cytoplasm] => NAD(+) [chloroplast]. nad transport, chloroplast, no gene assigned.
- O2 [cytoplasm] <=> O2 [chloroplast]. O2 transport (diffusion), chloroplast, no gene assigned.
- heme b [chloroplast] <=> heme b [cytoplasm]. protoheme transport (chloroplast), no gene assigned.
- hexadecanoyl-CoA [cytoplasm] <=> hexadecanoyl-CoA [chloroplast]. palmitoyl-CoA transport (chloroplast), no gene assigned.
- propanoate [cytoplasm] <=> propanoate [chloroplast]. propanoate transport, chloroplast, no gene assigned.
- propanoyl-CoA [cytoplasm] <=> propanoyl-CoA [chloroplast]. propanoyl-CoA transport, chloroplast, no gene assigned.
- prephenate [cytoplasm] <=> prephenate [chloroplast]. prephenate transport, chloroplast, no gene assigned.
- H+ [chloroplast] + diphosphate [chloroplast] => diphosphate [cytoplasm]. PPI chloroplast transport, no gene assigned.
- aldehydo-D-ribose 5-phosphate [cytoplasm] <=> aldehydo-D-ribose 5-phosphate [chloroplast]. Ribose 5-phosphate exchange, chloroplast, no gene assigned.
- sulfite [cytoplasm] <=> sulfite [chloroplast]. sulfite tranport, chloroplast, no gene assigned.
- Sulfoquinovosyldiacylglycerol (1-(11Z)-octadecenoyl,2-hexadecanoyl, 18:1(11Z)/16:0) [chloroplast] <=> Sulfoquinovosyldiacylglycerol (1-(11Z)-octadecenoyl,2-hexadecanoyl, 18:1(11Z)/16:0) [cytoplasm]. sulfolipid transport (18:1(11Z)/16:0), no gene assigned.
- Sulfoquinovosyldiacylglycerol (1-(9Z)-octadecenoyl,2-hexadecanoyl, 18:1(9Z)/16:0) [chloroplast] <=> Sulfoquinovosyldiacylglycerol (1-(9Z)-octadecenoyl,2-hexadecanoyl, 18:1(9Z)/16:0) [cytoplasm]. sulfolipid transport (18:1(9Z)/16:0), no gene assigned.
- H+ [cytoplasm] + L-tryptophan [cytoplasm] <=> H+ [chloroplast] + L-tryptophan [chloroplast]. Tryptophan permease, chloroplast, no gene assigned.
- H+ [cytoplasm] + L-tyrosine [cytoplasm] <=> H+ [chloroplast] + L-tyrosine [chloroplast]. Tyrosine permease, chloroplast, no gene assigned.
- UDP [chloroplast] + UDP-alpha-D-glucose [cytoplasm] <=> UDP [cytoplasm] + UDP-alpha-D-glucose [chloroplast]. UDP-glucose antiporter, chloroplast, no gene assigned.
- UDP [cytoplasm] <=> H+ [chloroplast] + UDP [chloroplast]. UDP transport viafacilitated diffusion, chloroplast, no gene assigned.
- H+ [cytoplasm] + L-valine [cytoplasm] <=> H+ [chloroplast] + L-valine [chloroplast]. Amino acid transporter (val-L), chloroplast, no gene assigned.
- UDP-alpha-D-galactose [cytoplasm] + UMP [chloroplast] <=> UDP-alpha-D-galactose [chloroplast] + UMP [cytoplasm]. UDP-galactose:UMP antiporter, chloroplast, no gene assigned.
- UMP [cytoplasm] <=> H+ [chloroplast] + UMP [chloroplast]. UMP transport viafacilitated diffusion, chloroplast, no gene assigned.

Genes: GFH18963.1, GFH11746.1, GFH16519.1, GFH16520.1, GFH25756.1, GFH24255.1, GFH21174.1, GFH21175.1, GFH24254.1, GFH23972.1, GFH08147.1, GFH09906.1, GFH16521.1, GFH25755.1, GFH30569.1